One subsystem of AGORA2 Enterococcus faecium UAA1025, a genome-scale metabolic model of Enterococcus faecium UAA1025, version 2.01: 12 reactions and 11 genes.

1. N-Acetylglucosamine Kinase, EC 2.7.1.59
   N-acetyl-D-glucosamine + ATP -> N-acetyl-D-glucosamine 6-phosphate(2-) + ADP + H+  (cytosol)

2. N-Acetylglucosamine-6-Phosphate Deacetylase, EC 3.5.1.25
   N-acetyl-D-glucosamine 6-phosphate(2-) + H2O -> Acetate + D-Glucosamine 6-phosphate  (cytosol)
   Genes: U9Y_RS16435

3. Glucosamine-6-Phosphate Deaminase, EC 3.5.99.6
   D-Glucosamine 6-phosphate + H2O -> D-Fructose 6-phosphate + Ammonium  (cytosol)
   Genes: U9Y_RS08115

4. Glutamine-Fructose-6-Phosphate Transaminase, EC 2.6.1.16
   D-Fructose 6-phosphate + L-glutamine -> D-Glucosamine 6-phosphate + L-glutamate  (cytosol)
   Genes: 1158551.3.1336.peg

5. N-acetylmannosamine 6-phosphate epimerase, EC 5.1.3.9
   N-acetyl-D-mannosamine 6-phosphate(2-) <-> N-acetyl-D-glucosamine 6-phosphate(2-)  (cytosol)
   Genes: U9Y_RS15070

6. N-acetylneuraminate synthase, EC 2.5.1.56, 4.1.3.19
   N-acetyl-D-mannosamine + H2O + Phosphoenolpyruvate -> N-acetylneuraminate + phosphate  (cytosol)
   Genes: U9Y_RS13525

7. N-Acetyl-D-Mannosamine Kinase, EC 2.7.1.60
   N-acetyl-D-mannosamine + ATP -> N-acetyl-D-mannosamine 6-phosphate(2-) + ADP + H+  (cytosol)
   Genes: U9Y_RS18045

8. UDP-N-Acetylglucosamine Diphosphorylase, EC 2.7.7.23
   N-Acetyl-D-glucosamine 1-phosphate + H+ + UTP -> Diphosphate + UDP-N-acetyl-alpha-D-glucosamine(2-)  (cytosol)
   Genes: 1158551.3.605_5_4.peg

9. UDP-N-acetylglucosamine 2-epimerase, EC 5.1.3.14
   UDP-N-acetyl-alpha-D-glucosamine(2-) <-> UDP-N-acetyl-D-mannosamine  (cytosol)

10. beta-1,4-N-acetylmannosaminyltransferase, EC 2.4.1.187
   UDP-N-acetyl-D-mannosamine + Undecaprenyl diphospho N-acetyl-glucosamine <-> N-Acetyl-beta-D-mannosaminyl-1,4-N-acetyl-D- glucosaminyldiphosphoundecaprenol + H+ + UDP  (cytosol)

11. UDP-N-Acetylglucosamine 4-Epimerase, EC 5.1.3.7
   UDP-N-acetyl-alpha-D-glucosamine(2-) <-> UDP-N-acetyl-D-galactosamine(2-)  (cytosol)
   Genes: U9Y_RS13560 or U9Y_RS13980

12. UDP-N-acetylglucosamine 1-carboxyvinyltransferase (EC 2.5.1.7)
   Phosphoenolpyruvate + UDP-N-acetyl-alpha-D-glucosamine(2-) <-> phosphate + UDP-N-acetyl-3-O-(1-carboxyvinyl)-D-glucosamine  (cytosol)
   Genes: U9Y_RS18065 or U9Y_RS12605

Genes: U9Y_RS13525, U9Y_RS16435, U9Y_RS15070, U9Y_RS18045, U9Y_RS08115, 1158551.3.1336.peg, U9Y_RS13560, U9Y_RS13980, U9Y_RS18065, U9Y_RS12605, 1158551.3.605_5_4.peg

Subsystem: Aminosugar metabolism